Pathway: Fructose and mannose metabolism - Geobacter sp. 60473
KEGG pathway gec00051
Organism: Geobacter sp. 60473 (Prokaryotes > Bacteria > Thermodesulfobacteriota > Geobacter)
Genes are placed on KEGG's reference pathway by orthology. The organism may not use every step.
Only part of this genome's gene assignments is listed here.
Class: Metabolism > Carbohydrate metabolism

## Reactions
  D-Mannose 1-phosphate => GDP-mannose. GTP + D-Mannose 1-phosphate <=> Diphosphate + GDP-mannose (R00885, EC 2.7.7.13). Catalysed by mannose-1-phosphate guanylyltransferase: GEO60473_16940.
  GDP-mannose => GDP-4-dehydro-6-deoxy-D-mannose. GDP-mannose <=> GDP-4-dehydro-6-deoxy-D-mannose + H2O (R00888, EC 4.2.1.47). Catalysed by GDPmannose 4,6-dehydratase: gmd (GEO60473_00820).
  D-Fructose 6-phosphate => D-Fructose 1,6-bisphosphate. ATP + D-Fructose 6-phosphate <=> ADP + D-Fructose 1,6-bisphosphate (R00756, EC 2.7.1.11). Catalysed by 6-phosphofructokinase 1: pfkA (GEO60473_15130).
  D-Fructose 1,6-bisphosphate <=> D-Glyceraldehyde 3-phosphate. D-Fructose 1,6-bisphosphate <=> Glycerone phosphate + D-Glyceraldehyde 3-phosphate (R01068, EC 4.1.2.13). Catalysed by fructose-bisphosphate aldolase, class II: GEO60473_17030.
  D-Glyceraldehyde 3-phosphate <=> Glycerone phosphate (R01015, EC 5.3.1.1). Catalysed by triosephosphate isomerase (TIM): tpiA (GEO60473_10610).
  D-Fructose 1-phosphate <=> Glycerone phosphate + D-Glyceraldehyde (R02568, EC 4.1.2.13). Catalysed by fructose-bisphosphate aldolase, class II: GEO60473_17030.
  D-Allose 6-phosphate <=> D-Allulose 6-phosphate (R09030, EC 5.3.1.6). Catalysed by ribose 5-phosphate isomerase B: rpiB (GEO60473_10400).

## Modules complete in this genome
  GDP-Man biosynthesis, Fru-6P => GDP-Man (M01000)
